Cardiolipin Biosynthesis CL(18:0/22:6(4Z,7Z,10Z,13Z,16Z,19Z)/22:6(4Z,7Z,10Z,13Z,16Z,19Z)/18:1(11Z)) (SMP0078607, PW079623)

Organism: Bos taurus
Category: Metabolic

Description
Cardiolipin (CL) is an important component of the inner mitochondrial membrane where it constitutes about 20% of the total lipid composition. It is essential for the optimal function of numerous enzymes that are involved in mitochondrial energy metabolism. (Wikipedia) Cardiolipin biosynthesis occurs mainly in the mitochondria, but there also exists an alternative synthesis route for CDP-diacylglycerol that takes place in the endoplasmic reticulum. This second route may supplement this pathway. All membrane-localized enzymes are coloured dark green in the image. First, dihydroxyacetone phosphate (or glycerone phosphate) from glycolysis is used by the cytosolic enzyme glycerol-3-phosphate dehydrogenase [NAD(+)] to synthesize sn-glycerol 3-phosphate. Second, the mitochondrial outer membrane enzyme glycerol-3-phosphate acyltransferase esterifies an acyl-group to the sn-1 position of sn-glycerol 3-phosphate to form 1-acyl-sn-glycerol 3-phosphate (lysophosphatidic acid or LPA). Third, the enzyme 1-acyl-sn-glycerol-3-phosphate acyltransferase converts LPA into phosphatidic acid (PA or 1,2-diacyl-sn-glycerol 3-phosphate) by esterifying an acyl-group to the sn-2 position of the glycerol backbone. PA is then transferred to the inner mitochondrial membrane to continue cardiolipin synthesis. Fourth, magnesium-dependent phosphatidate cytidylyltransferase catalyzes the conversion of PA into CDP-diacylglycerol. Fifth, CDP-diacylglycerol--glycerol-3-phosphate 3-phosphatidyltransferase synthesizes phosphatidylglycerophosphate (PGP). Sixth, phosphatidylglycerophosphatase and protein-tyrosine phosphatase dephosphorylates PGP to form phosphatidylglycerol (PG). Last, cardiolipin synthase catalyzes the synthesis of cardiolipin by transferring a phosphatidyl group from a second CDP-diacylglycerol to PG. It requires a divalent metal cation cofactor.

Reactions and transport
1. NADH + Dihydroxyacetone phosphate + Hydrogen Ion => NAD + Glycerol 3-phosphate; enzyme: Glycerol-3-phosphate dehydrogenase [NAD(+)], cytoplasmic (GPD1)
2. Stearoyl-CoA + Glycerol 3-phosphate => Coenzyme A + LPA(18:0/0:0); enzyme: Dihydroxyacetone phosphate acyltransferase (GNPAT)
3. Docosahexaenoyl-CoA + LPA(18:0/0:0) => Coenzyme A + PA(18:0/22:6(4Z,7Z,10Z,13Z,16Z,19Z)); enzyme: 1-acyl-sn-glycerol-3-phosphate acyltransferase delta (AGPAT4)
4. Transport: PA(18:0/22:6(4Z,7Z,10Z,13Z,16Z,19Z)) [Mitochondrial Outer Membrane] => PA(18:0/22:6(4Z,7Z,10Z,13Z,16Z,19Z)) [Mitochondrial Inner Membrane]
5. Cytidine triphosphate + PA(18:0/22:6(4Z,7Z,10Z,13Z,16Z,19Z)) => CDP-DG(18:0/22:6(4Z,7Z,10Z,13Z,16Z,19Z)) + Pyrophosphate; enzyme: Phosphatidate cytidylyltransferase 2 (CDS2); EC 2.7.7.41
6. CDP-DG(18:0/22:6(4Z,7Z,10Z,13Z,16Z,19Z)) + Glycerol 3-phosphate => Cytidine monophosphate + PGP(18:0/22:6(4Z,7Z,10Z,13Z,16Z,19Z)); enzyme: CDP-diacylglycerol--glycerol-3-phosphate 3-phosphatidyltransferase, mitochondrial (PGS1); EC 2.7.8.5
7. Water + PGP(18:0/22:6(4Z,7Z,10Z,13Z,16Z,19Z)) => PG(18:0/22:6(4Z,7Z,10Z,13Z,16Z,19Z)) + Phosphate; enzyme: Protein tyrosine phosphatase, mitochondrial 1 (PTPMT1)
8. CDP-DG(22:6(4Z,7Z,10Z,13Z,16Z,19Z)/18:1(11Z)) + PG(18:0/22:6(4Z,7Z,10Z,13Z,16Z,19Z)) => Cytidine monophosphate + CL(18:0/22:6(4Z,7Z,10Z,13Z,16Z,19Z)/22:6(4Z,7Z,10Z,13Z,16Z,19Z)/18:1(11Z)); enzyme: CRLS1 protein (CRLS1)

Linked pathways
Glycolysis via Dihydroxyacetone phosphate

Proteins
Glycerol-3-phosphate dehydrogenase [NAD(+)], cytoplasmic (GPD1, Q5EA88); Phosphatidate cytidylyltransferase 2 (CDS2, A0JNC1); Dihydroxyacetone phosphate acyltransferase (GNPAT, A4IF87); CDP-diacylglycerol--glycerol-3-phosphate 3-phosphatidyltransferase, mitochondrial (PGS1, Q2KJ28); CRLS1 protein (CRLS1, A5PJS7); Protein tyrosine phosphatase, mitochondrial 1 (PTPMT1, Q2NKZ7); 1-acyl-sn-glycerol-3-phosphate acyltransferase delta (AGPAT4, Q5E9R2)

Metabolites
CDP-DG(18:0/22:6(4Z,7Z,10Z,13Z,16Z,19Z)); CDP-DG(22:6(4Z,7Z,10Z,13Z,16Z,19Z)/18:1(11Z)); CL(18:0/22:6(4Z,7Z,10Z,13Z,16Z,19Z)/22:6(4Z,7Z,10Z,13Z,16Z,19Z)/18:1(11Z)); Coenzyme A; Cytidine monophosphate; Cytidine triphosphate; Dihydroxyacetone phosphate; Docosahexaenoyl-CoA; Glycerol 3-phosphate; Hydrogen Ion; LPA(18:0/0:0); NAD; NADH; PA(18:0/22:6(4Z,7Z,10Z,13Z,16Z,19Z)); PG(18:0/22:6(4Z,7Z,10Z,13Z,16Z,19Z)); PGP(18:0/22:6(4Z,7Z,10Z,13Z,16Z,19Z)); Phosphate; Pyrophosphate; Stearoyl-CoA; Water